Methionine Metabolism in an organism or community that the file does not name
Subsystem of NT5005 (franciscozorrilla/melanie_screen_GEMs), a genome-scale metabolic model of an organism or community that the file does not name. It holds 18 reactions and 12 genes.
The model file names no subsystems; reactions are grouped by the subsystem or pathway that their identifiers have in BiGG, VMH, KEGG or MetaCyc, so a group may be only a fragment of its pathway.

reaction | equation | compartment | EC | gene rule | PMID
HSERTA: Homoserine O trans acetylase | Acetyl-CoA + L-Homoserine <-> CoA + O Acetyl L homoserine | cytosol | 2.3.1.31 | NZ_CP022413_2_2248 or NZ_CP022413_2_2702 | -
AHSERL2: O acetylhomoserine  thiol  lyase | Hydrogen sulfide + O Acetyl L homoserine -> Acetate + H+ + L-Homocysteine | cytosol | 2.5.1.49 | NZ_CP022413_2_16 or NZ_CP022413_2_2702 or NZ_CP022413_2_2703 or NZ_CP022413_2_2704 | -
METS: Methionine synthase | 5-Methyltetrahydrofolate + L-Homocysteine -> H+ + L-Methionine + 5,6,7,8-Tetrahydrofolate | cytosol | 2.1.1.13 | NZ_CP022413_2_2744 | -
METAT: Methionine adenosyltransferase | ATP + H2O + L-Methionine -> S-Adenosyl-L-methionine + Phosphate + Diphosphate | cytosol | 2.5.1.6 | NZ_CP022413_2_115 | -
CYTOM: Cytosine 5 methyltransferase | S-Adenosyl-L-methionine + Cytosine <-> S-Adenosyl-L-homocysteine + H+ + 5-Methylcytosine | cytosol | 2.1.1.37 | - | -
AHCYSNS: S-adenosylhomocysteine nucleosidase | S-Adenosyl-L-homocysteine + H2O -> Adenine + S-Ribosyl-L-homocysteine | cytosol | 3.2.2.9 | NZ_CP022413_2_172 | -
RHCCE: S-ribosylhomocysteine cleavage enzyme | S-Ribosyl-L-homocysteine -> 4,5-dihydroxy-2,3-pentanedione + L-Homocysteine | cytosol | 4.4.1.21 | NZ_CP022413_2_1052 | -
DHPTDCs2: 4,5-dihydroxy-2,3-pentanedione cyclization (spontaneous) | 4,5-dihydroxy-2,3-pentanedione -> (2R,4S)-2-methyl-2,4-dihydroxydihydrofuran-3-one | cytosol | - | none (spontaneous) | -
MTHTHFSs: (2R,4S)-2-methyl-2,3,3,4-tetrahydroxytetrahydrofuran synthesis (spontaneous) | H2O + (2R,4S)-2-methyl-2,4-dihydroxydihydrofuran-3-one -> (2R,4S)-2-methyl-2,3,3,4-tetrahydroxytetrahydrofuran | cytosol | - | none (spontaneous) | -
METGL: Methionine g lyase | H2O + L-Methionine -> 2-Oxobutanoate + Ammonium + Methanethiol | cytosol | 4.4.1.11 | NZ_CP022413_2_1389 | -
METOX1s: Methionine oxidation (spontaneous) | Hydrogen peroxide + L-Methionine -> H2O + L-Methionine Sulfoxide | cytosol | - | none (spontaneous) | -
METSOXR1: L-methionine-S-oxide reductase | L-Methionine Sulfoxide + Reduced thioredoxin -> H2O + L-Methionine + Oxidized thioredoxin | cytosol | 1.8.4.14 | NZ_CP022413_2_1161 | -
METOX2s: Methionine oxidation 2 (spontaneous) | Hydrogen peroxide + L-Methionine -> H2O + L-methionine-R-sulfoxide | cytosol | - | none (spontaneous) | -
METSOXR2: L-methionine-R-sulfoxide reductase | L-methionine-R-sulfoxide + Reduced thioredoxin -> H2O + L-Methionine + Oxidized thioredoxin | cytosol | 1.8.4.14 | NZ_CP022413_2_1161 | -
HSST: Homoserine O-succinyltransferase | L-Homoserine + Succinyl-CoA -> CoA + O-Succinyl-L-homoserine | cytosol | 2.3.1.46 | NZ_CP022413_2_2248 | -
SHSL1: O-succinylhomoserine lyase (L-cysteine) | L-Cysteine + O-Succinyl-L-homoserine -> L-Cystathionine + H+ + Succinate | cytosol | 2.5.1.48 | NZ_CP022413_2_2703 | -
CYSTL: Cystathionine b-lyase | L-Cystathionine + H2O -> L-Homocysteine + Ammonium + Pyruvate | cytosol | 4.4.1.8 | NZ_CP022413_2_2321 or NZ_CP022413_2_2704 | -
SHSL2r: O-succinylhomoserine lyase (H2S) | Hydrogen sulfide + O-Succinyl-L-homoserine -> H+ + L-Homocysteine + Succinate | cytosol | 2.5.1.48 | NZ_CP022413_2_2702 | -